One subsystem of AGORA2 Escherichia coli APEC O1, a genome-scale metabolic model of Escherichia coli APEC O1, version 2.01: 13 reactions and 14 genes.

1. adenylsuccinate lyase, EC 4.3.2.2
   N6-(1,2-Dicarboxyethyl)-AMP <=> AMP + Fumarate  (cytosol)
   Genes: (APECO1_RS05710 or WP_000423737.1) or (APECO1_RS05710 or WP_000423737.1)
   Rhea 16856; KEGG R01083; MetaNetX MNXR95493

2. adenylosuccinate lyase, EC 4.3.2.2
   (S)-2-[5-Amino-1-(5-phospho-D-ribosyl)imidazole-4-carboxamido]succinate <=> 5-Amino-1-(5-Phospho-D-ribosyl)imidazole-4-carboxamide + Fumarate  (cytosol)
   Genes: (APECO1_RS05710 or WP_000423737.1) or (WP_000423737.1 or APECO1_RS05710)
   MetaNetX MNXR95494

3. Phosphoribosylaminoimidazolecarboxamide Formyltransferase, EC 2.1.2.3
   10-Formyltetrahydrofolate + 5-Amino-1-(5-Phospho-D-ribosyl)imidazole-4-carboxamide <=> 5-Formamido-1-(5-phospho-D-ribosyl)imidazole-4-carboxamide + 5,6,7,8-Tetrahydrofolate  (cytosol)
   Genes: 405955.13.4476_12.peg
   Rhea 22195; KEGG R04560; MetaNetX MNXR95639

4. IMP Cyclohydrolase, EC 2.1.2.3, 3.5.4.10
   H2O + IMP <=> 5-Formamido-1-(5-phospho-D-ribosyl)imidazole-4-carboxamide  (cytosol)
   Genes: 405955.13.4476_12.peg
   Rhea 18448; KEGG R01127; MetaNetX MNXR100783

5. Glutamine Phosphoribosyldiphosphate Amidotransferase, EC 2.4.2.14
   L-glutamine + H2O + 5-Phospho-alpha-D-ribose 1-diphosphate => L-glutamate + Diphosphate + 5-Phospho-beta-D-ribosylamine  (cytosol)
   Genes: 405955.13.2536.peg
   Rhea 14908; KEGG R01072; MetaNetX MNXR100287

6. phosphoribosylglycinamide synthetase, EC 6.3.4.13
   ATP + Glycine + 5-Phospho-beta-D-ribosylamine => ADP + N1-(5-Phospho-D-ribosyl)glycinamide + H+ + phosphate  (cytosol)
   Genes: 405955.13.4475.peg
   MetaNetX MNXR69784

7. phosphoribosylglycinamide formyltransferase, irreversible, EC 2.1.2.2
   10-Formyltetrahydrofolate + N1-(5-Phospho-D-ribosyl)glycinamide => N2-Formyl-N1-(5-phospho-D-ribosyl)glycinamide + H+ + 5,6,7,8-Tetrahydrofolate  (cytosol)
   Genes: 405955.13.2735_3.peg
   MetaNetX MNXR2551

8. Phosphoribosylformylglycinamidine Synthase, EC 6.3.5.3
   ATP + N2-Formyl-N1-(5-phospho-D-ribosyl)glycinamide + L-glutamine + H2O => ADP + 2-(Formamido)-N1-(5-phospho-D-ribosyl)acetamidine + L-glutamate + H+ + phosphate  (cytosol)
   Genes: 405955.13.2837_5_6.peg or 405955.13.2837_5_6.peg
   MetaNetX MNXR103165

9. phosphoribosylaminoimidazole synthase, EC 6.3.3.1
   ATP + 2-(Formamido)-N1-(5-phospho-D-ribosyl)acetamidine => ADP + 5-amino-1-(5-phospho-D-ribosyl)imidazole + 2 H+ + phosphate  (cytosol)
   Genes: 405955.13.2734_8.peg
   MetaNetX MNXR103157

10. Phosphoribosylaminoimidazole carboxylase, EC 4.1.1.21
   5-amino-1-(5-phospho-D-ribosyl)imidazole + ATP + Bicarbonate => 5-amino-1-(5-phospho-D-ribosyl)imidazole-4-carboxylate + ADP + H+ + phosphate  (cytosol)
   Genes: 405955.13.527_15.peg or 405955.13.528_22.peg
   MetaNetX MNXR79878

11. phosphoribosylaminoimidazolesuccinocarboxamide synthase, EC 6.3.2.6
   5-amino-1-(5-phospho-D-ribosyl)imidazole-4-carboxylate + L-aspartate + ATP => (S)-2-[5-Amino-1-(5-phospho-D-ribosyl)imidazole-4-carboxamido]succinate + ADP + H+ + phosphate  (cytosol)
   Genes: 405955.13.2722_10.peg
   MetaNetX MNXR103158

12. GAR transformylase-T, EC 2.1.2.-
   ATP + Formate + N1-(5-Phospho-D-ribosyl)glycinamide => ADP + N2-Formyl-N1-(5-phospho-D-ribosyl)glycinamide + H+ + phosphate  (cytosol)
   Genes: WP_000173466.1 or APECO1_RS09905
   MetaNetX MNXR2552

13. Insosine Kinase, EC 2.7.1.73
   ATP + Inosine => ADP + H+ + IMP  (cytosol)
   Genes: APECO1_RS02425
   Rhea 21143; KEGG R01131; MetaNetX MNXR100845

Genes: APECO1_RS05710, WP_000423737.1, 405955.13.4476_12.peg, 405955.13.527_15.peg, 405955.13.528_22.peg, 405955.13.2735_3.peg, WP_000173466.1, APECO1_RS09905, 405955.13.2536.peg, APECO1_RS02425, 405955.13.4475.peg, 405955.13.2734_8.peg, 405955.13.2722_10.peg, 405955.13.2837_5_6.peg

Subsystem: Purine synthesis